Path2Models BMID000000141506: Benzoxazinoid biosynthesis
Organism: Prochlorococcus marinus (strain NATL1A)
1 reaction and 1 gene.
The model assigns no subsystems; reactions are grouped by the KEGG pathway of their KEGG reaction, so a group may be only a fragment of its pathway. Arrows are two-way because the pipeline did not curate directions.

1. (1S,2R)-1-C-(indol-3-yl)glycerol 3-phosphate D-glyceraldehyde-3-phosphate-lyase (MNXR5141_i), EC 4.1.2.8, 4.2.1.20
   indole + D-glyceraldehyde 3-phosphate <-> (1S,2R)-1-C-(indol-3-yl)glycerol 3-phosphate(2-)  (intracellular)
   Genes: NATL1_06271